One subsystem of Enterobacter-Hormaechei (paromita98/RECONSTRUCTION-OF-GENOME-SCALE-METABOLIC-MODEL), a genome-scale metabolic model of Enterobacter hormaechei: 13 reactions and 6 genes.

reaction | equation | compartment | EC | gene rule | PMID
D-ribose-5-phosphate aldose-ketose-isomerase | ribose-5-phosphate <=> D-Ribulose5-phosphate | cytosol | 5.3.1.6 | NZ_CP035385_1_3856523_3855876 | -
D-Ribulose-5-phosphate 3-epimerase | D-Ribulose5-phosphate <=> D-Xylulose5-phosphate | cytosol | 5.1.3.1 | NZ_CP035385_1_4407878_4407213 | -
D-Fructose 6-phosphate:D-glyceraldehyde-3-phosphate glycolaldehyde transferase | D-fructose-6-phosphate + Glyceraldehyde3-phosphate <=> D-Xylulose5-phosphate + D-Erythrose4-phosphate | cytosol | 2.2.1.1 | NZ_CP035385_1_3388966_3390948 or NZ_CP035385_1_3865969_3863987 | -
Sedoheptulose-7-phosphate:D-glyceraldehyde-3-phosphate glycolaldehyde transferase | Glyceraldehyde3-phosphate + Sedoheptulose7-phosphate <=> ribose-5-phosphate + D-Xylulose5-phosphate | cytosol | 2.2.1.1 | NZ_CP035385_1_3388966_3390948 or NZ_CP035385_1_3865969_3863987 | -
sedoheptulose-7-phosphate:D-glyceraldehyde-3-phosphate glycolaldehydetransferase | ribose-5-phosphate + Aminofructose 6-phosphate <=> Sedoheptulose7-phosphate + Iminoerythrose 4-phosphate | cytosol | 2.2.1.1 | NZ_CP035385_1_3388966_3390948 or NZ_CP035385_1_3865969_3863987 | -
sedoheptulose-7-phosphate:D-glyceraldehyde-3-phosphate glyceronetransferase | Glyceraldehyde3-phosphate + Sedoheptulose7-phosphate <=> D-fructose-6-phosphate + D-Erythrose4-phosphate | cytosol | 2.2.1.2 | NZ_CP035385_1_3387993_3388940 or NZ_CP035385_1_648376_649326 | -
beta-D-Fructose 6-phosphate:D-glyceraldehyde-3-phosphate glycolaldehyde transferase | Glyceraldehyde3-phosphate + 6-O-phosphonato-beta-D-fructofuranose <=> D-Xylulose5-phosphate + D-Erythrose4-phosphate | cytosol | 2.2.1.1 | NZ_CP035385_1_3388966_3390948 or NZ_CP035385_1_3865969_3863987 | -
D-xylulose-5-phosphate:thiamin diphosphate glycolaldehydetransferase | TPP + D-Xylulose5-phosphate <=> Glyceraldehyde3-phosphate + 2-(1,2-Dihydroxyethyl)-TPP | cytosol | 2.2.1.1 | NZ_CP035385_1_3388966_3390948 or NZ_CP035385_1_3865969_3863987 | -
Sedoheptulose-7-phosphate:D-glyceraldehyde-3-phosphate glycolaldehyde transferase | Glyceraldehyde3-phosphate + Sedoheptulose7-phosphate <=> D-Xylulose5-phosphate + alpha-D-Ribose 5-phosphate | cytosol | 2.2.1.1 | NZ_CP035385_1_3388966_3390948 or NZ_CP035385_1_3865969_3863987 | -
D-ribose-5-phosphate aldose-ketose-isomerase | alpha-D-Ribose 5-phosphate <=> D-Ribulose5-phosphate | cytosol | 5.3.1.6 | NZ_CP035385_1_3856523_3855876 | -
sedoheptulose-7-phosphate:D-glyceraldehyde-3-phosphate glycolaldehydetransferase | Aminofructose 6-phosphate + alpha-D-Ribose 5-phosphate <=> Sedoheptulose7-phosphate + Iminoerythrose 4-phosphate | cytosol | 2.2.1.1 | NZ_CP035385_1_3388966_3390948 or NZ_CP035385_1_3865969_3863987 | -
D-Sedoheptulose-7-phosphate:thiamin diphosphate glycolaldehydetransferase | TPP + Sedoheptulose7-phosphate <=> ribose-5-phosphate + 2-(1,2-Dihydroxyethyl)-TPP | cytosol | 2.2.1.1 | NZ_CP035385_1_3388966_3390948 or NZ_CP035385_1_3865969_3863987 | -
D-Sedoheptulose-7-phosphate:thiamin diphosphate glycolaldehydetransferase | TPP + Sedoheptulose7-phosphate <=> 2-(1,2-Dihydroxyethyl)-TPP + alpha-D-Ribose 5-phosphate | cytosol | 2.2.1.1 | NZ_CP035385_1_3388966_3390948 or NZ_CP035385_1_3865969_3863987 | -

Subsystem: pentose phosphate pathway (non-oxidative branch)